Cardiolipin Biosynthesis CL(18:4(6Z,9Z,12Z,15Z)/18:1(9Z)/14:0/18:1(9Z)) (SMP0660217)

Organism: Rattus norvegicus
Category: Metabolite Pathway / Metabolic
Propagated by homology from SMP0219634

Description:
Cardiolipin (CL) is an important component of the inner mitochondrial membrane where it constitutes about 20% of the total lipid composition. It is essential for the optimal function of numerous enzymes that are involved in mitochondrial energy metabolism (Wikipedia). Cardiolipin biosynthesis occurs mainly in the mitochondria, but there also exists an alternative synthesis route for CDP-diacylglycerol that takes place in the endoplasmic reticulum. This second route may supplement this pathway. All membrane-localized enzymes are coloured dark green in the image. First, dihydroxyacetone phosphate (or glycerone phosphate) from glycolysis is used by the cytosolic enzyme glycerol-3-phosphate dehydrogenase [NAD(+)] to synthesize sn-glycerol 3-phosphate. Second, the mitochondrial outer membrane enzyme glycerol-3-phosphate acyltransferase esterifies an acyl-group to the sn-1 position of sn-glycerol 3-phosphate to form 1-acyl-sn-glycerol 3-phosphate (lysophosphatidic acid or LPA). Third, the enzyme 1-acyl-sn-glycerol-3-phosphate acyltransferase converts LPA into phosphatidic acid (PA or 1,2-diacyl-sn-glycerol 3-phosphate) by esterifying an acyl-group to the sn-2 position of the glycerol backbone. PA is then transferred to the inner mitochondrial membrane to continue cardiolipin synthesis. Fourth, magnesium-dependent phosphatidate cytidylyltransferase catalyzes the conversion of PA into CDP-diacylglycerol. Fifth, CDP-diacylglycerol--glycerol-3-phosphate 3-phosphatidyltransferase synthesizes phosphatidylglycerophosphate (PGP). Sixth, phosphatidylglycerophosphatase and protein-tyrosine phosphatase dephosphorylates PGP to form phosphatidylglycerol (PG). Last, cardiolipin synthase catalyzes the synthesis of cardiolipin by transferring a phosphatidyl group from a second CDP-diacylglycerol to PG. It requires a divalent metal cation cofactor.

References:
PMID 15057822, PMID 22673903, PMID 15489334, PMID 15632090